D-Glutamine and D-glutamate metabolism in Buchnera aphidicola (Aphis glycines)
Subsystem of KBase model GCF_001280225.1, a genome-scale metabolic model of Buchnera aphidicola (Aphis glycines). It holds 3 reactions and 3 genes.
The model file names no subsystems; reactions are grouped by the subsystem or pathway that their identifiers have in BiGG, VMH, KEGG or MetaCyc, so a group may be only a fragment of its pathway.

1. UDP-N-acetylmuramate:L-alanine ligase (ADP-forming), EC 6.3.2.8
   ATP + L-Alanine + UDP-MurNAc => ADP + Phosphate + H+ + UDP-N-acetylmuramoyl-L-alanine  (cytosol)
   Genes: IX46_RS01080

2. UDP-N-acetylmuramoyl-L-alanine:D-glutamate ligase(ADP-forming), EC 6.3.2.9
   ATP + D-Glutamate + UDP-N-acetylmuramoyl-L-alanine => ADP + Phosphate + H+ + UDP-N-acetylmuramoyl-L-alanyl-D-glutamate  (cytosol)
   Genes: IX46_RS01095

3. glutamate racemase, EC 5.1.1.3
   L-Glutamate <=> D-Glutamate  (cytosol)
   Genes: IX46_RS02770